Pathway: Valine, leucine and isoleucine degradation - Listeria monocytogenes J1-220 (serotype 4b)
KEGG pathway lmoz00280
Organism: Listeria monocytogenes J1-220 (serotype 4b) (Prokaryotes > Bacteria > Bacilli > Listeria)
Genes are placed on KEGG's reference pathway by orthology. The organism may not use every step.
Only part of this genome's gene assignments is listed here.
Class: Metabolism > Amino acid metabolism

[Reactions]
* L-Leucine <=> 4-Methyl-2-oxopentanoate. L-Leucine + 2-Oxoglutarate <=> 4-Methyl-2-oxopentanoate + L-Glutamate (R01090, EC 2.6.1.42). Catalysed by branched-chain amino acid aminotransferase: LM1816_14372.
* 4-Methyl-2-oxopentanoate + Thiamin diphosphate => 3-Methyl-1-hydroxybutyl-ThPP. 4-Methyl-2-oxopentanoate + Thiamin diphosphate <=> 3-Methyl-1-hydroxybutyl-ThPP + CO2 (R07601, EC 1.2.4.4). Catalysed by 2-oxoisovalerate dehydrogenase E1 component subunit alpha: LM1816_15557; 2-oxoisovalerate dehydrogenase E1 component subunit beta: LM1816_15562.
* 3-Methyl-1-hydroxybutyl-ThPP + Enzyme N6-(lipoyl)lysine <=> [Dihydrolipoyllysine-residue (2-methylpropanoyl)transferase] S-(3-methylbutanoyl)dihydrolipoyllysine + Thiamin diphosphate (R07602, EC 1.2.4.4). Catalysed by 2-oxoisovalerate dehydrogenase E1 component subunit alpha: LM1816_15557; 2-oxoisovalerate dehydrogenase E1 component subunit beta: LM1816_15562.
* [Dihydrolipoyllysine-residue (2-methylpropanoyl)transferase] S-(3-methylbutanoyl)dihydrolipoyllysine => 3-Methylbutanoyl-CoA + Enzyme N6-(dihydrolipoyl)lysine. 3-Methylbutanoyl-CoA + Enzyme N6-(dihydrolipoyl)lysine <=> CoA + [Dihydrolipoyllysine-residue (2-methylpropanoyl)transferase] S-(3-methylbutanoyl)dihydrolipoyllysine (R04097, EC 2.3.1.168). Catalysed by 2-oxoisovalerate dehydrogenase E2 component (dihydrolipoyl transacylase): LM1816_15567.
* Enzyme N6-(dihydrolipoyl)lysine => Enzyme N6-(lipoyl)lysine. Enzyme N6-(dihydrolipoyl)lysine + NAD+ <=> Enzyme N6-(lipoyl)lysine + NADH + H+ (R07618, EC 1.8.1.4). Catalysed by dihydrolipoyl dehydrogenase: lpdA (LM1816_12542), lpdA (LM1816_15547).
* 3-Methyl-2-oxobutanoic acid + Thiamin diphosphate => 2-Methyl-1-hydroxypropyl-ThPP. 3-Methyl-2-oxobutanoic acid + Thiamin diphosphate <=> 2-Methyl-1-hydroxypropyl-ThPP + CO2 (R07599, EC 1.2.4.4). Catalysed by 2-oxoisovalerate dehydrogenase E1 component subunit alpha: LM1816_15557; 2-oxoisovalerate dehydrogenase E1 component subunit beta: LM1816_15562.
* 2-Methyl-1-hydroxypropyl-ThPP + Enzyme N6-(lipoyl)lysine <=> [Dihydrolipoyllysine-residue (2-methylpropanoyl)transferase] S-(2-methylpropanoyl)dihydrolipoyllysine + Thiamin diphosphate (R07600, EC 1.2.4.4). Catalysed by 2-oxoisovalerate dehydrogenase E1 component subunit alpha: LM1816_15557; 2-oxoisovalerate dehydrogenase E1 component subunit beta: LM1816_15562.
* (S)-3-Methyl-2-oxopentanoic acid + Thiamin diphosphate => 2-Methyl-1-hydroxybutyl-ThPP. (S)-3-Methyl-2-oxopentanoic acid + Thiamin diphosphate <=> 2-Methyl-1-hydroxybutyl-ThPP + CO2 (R07603, EC 1.2.4.4). Catalysed by 2-oxoisovalerate dehydrogenase E1 component subunit alpha: LM1816_15557; 2-oxoisovalerate dehydrogenase E1 component subunit beta: LM1816_15562.
* Enzyme N6-(lipoyl)lysine + 2-Methyl-1-hydroxybutyl-ThPP => [Dihydrolipoyllysine-residue (2-methylpropanoyl)transferase] S-(2-methylbutanoyl)dihydrolipoyllysine + Thiamin diphosphate. 2-Methyl-1-hydroxybutyl-ThPP + Enzyme N6-(lipoyl)lysine <=> [Dihydrolipoyllysine-residue (2-methylpropanoyl)transferase] S-(2-methylbutanoyl)dihydrolipoyllysine + Thiamin diphosphate (R07604, EC 1.2.4.4). Catalysed by 2-oxoisovalerate dehydrogenase E1 component subunit alpha: LM1816_15557; 2-oxoisovalerate dehydrogenase E1 component subunit beta: LM1816_15562.
* [Dihydrolipoyllysine-residue (2-methylpropanoyl)transferase] S-(2-methylbutanoyl)dihydrolipoyllysine => (S)-2-Methylbutanoyl-CoA + Enzyme N6-(dihydrolipoyl)lysine. (S)-2-Methylbutanoyl-CoA + Enzyme N6-(dihydrolipoyl)lysine <=> CoA + [Dihydrolipoyllysine-residue (2-methylpropanoyl)transferase] S-(2-methylbutanoyl)dihydrolipoyllysine (R03174, EC 2.3.1.168). Catalysed by 2-oxoisovalerate dehydrogenase E2 component (dihydrolipoyl transacylase): LM1816_15567.
* Acetyl-CoA <=> Acetoacetyl-CoA. 2 Acetyl-CoA <=> CoA + Acetoacetyl-CoA (R00238, EC 2.3.1.9). Catalysed by acetyl-CoA C-acetyltransferase: LM1816_05925.
* Acetyl-CoA + Acetoacetyl-CoA => (S)-3-Hydroxy-3-methylglutaryl-CoA. (S)-3-Hydroxy-3-methylglutaryl-CoA + CoA <=> Acetyl-CoA + H2O + Acetoacetyl-CoA (R01978, EC 2.3.3.10). Catalysed by hydroxymethylglutaryl-CoA synthase: LM1816_05930.
* [Dihydrolipoyllysine-residue (2-methylpropanoyl)transferase] S-(2-methylpropanoyl)dihydrolipoyllysine => 2-Methylpropanoyl-CoA + Enzyme N6-(dihydrolipoyl)lysine. 2-Methylpropanoyl-CoA + Enzyme N6-(dihydrolipoyl)lysine <=> CoA + [Dihydrolipoyllysine-residue (2-methylpropanoyl)transferase] S-(2-methylpropanoyl)dihydrolipoyllysine (R02662, EC 2.3.1.168). Catalysed by 2-oxoisovalerate dehydrogenase E2 component (dihydrolipoyl transacylase): LM1816_15567.
* (S)-3-Hydroxyisobutyrate <=> (S)-Methylmalonate semialdehyde. (S)-3-Hydroxyisobutyrate + NAD+ <=> (S)-Methylmalonate semialdehyde + NADH + H+ (R05066, EC 1.1.1.31). Catalysed by 3-hydroxyisobutyrate dehydrogenase: LM1816_14522.
* L-Valine <=> 3-Methyl-2-oxobutanoic acid. L-Valine + 2-Oxoglutarate <=> 3-Methyl-2-oxobutanoic acid + L-Glutamate (R01214, EC 2.6.1.42). Catalysed by branched-chain amino acid aminotransferase: LM1816_14372.
* 2-Methyl-3-oxopropanoate => Propanoyl-CoA. 2-Methyl-3-oxopropanoate + CoA + NAD+ <=> Propanoyl-CoA + CO2 + NADH + H+ (R00922, EC 1.2.1.27). Catalysed by malonate-semialdehyde dehydrogenase (acetylating) / methylmalonate-semialdehyde dehydrogenase: mmsA (LM1816_18250).
* L-Isoleucine <=> (S)-3-Methyl-2-oxopentanoic acid. L-Isoleucine + 2-Oxoglutarate <=> (S)-3-Methyl-2-oxopentanoic acid + L-Glutamate (R02199, EC 2.6.1.42). Catalysed by branched-chain amino acid aminotransferase: LM1816_14372.
